One subsystem of SRR9206259.asm1 (Gibbons-Lab/2021_microbiome_course_data), a genome-scale metabolic model of an organism or community that the file does not name: 17 reactions and 12 genes.
The model file names no subsystems; reactions are grouped by the subsystem or pathway that their identifiers have in BiGG, VMH, KEGG or MetaCyc, so a group may be only a fragment of its pathway.

- Acetaldehyde + Acetyl-CoA + H+ + NADH <-> S-acetoin + CoA + NAD+ in the cytosol. AAAN, encoded by k141_75_1.
- Butanol + NADP+ -> Butanal + H+ + NADPH in the cytosol. Alcohol dehydrogenase (butanol) NADP depnedent (EC 1.1.1.-, 1.1.1.1, 1.1.1.188, 1.1.1.2, 1.1.1.21), encoded by k141_19_27.
- Butanal + H+ + NADH <-> 1-Butanol + NAD+ in the cytosol. Butanol synthase (EC 1.1.1.-), encoded by k141_0_54 or k141_19_27 or k141_54_12 or k141_69_31.
- Butanal + H+ + NADPH -> 1-Butanol + NADP+ in the cytosol. Butanol synthase (NADPH) (EC 1.1.1.-, 1.1.1.1, 1.1.1.188, 1.1.1.2, 1.1.1.21), encoded by k141_0_54 or k141_19_27.
- (R)-3-Hydroxybutanoate + NAD+ <-> Acetoacetate + H+ + NADH in the cytosol. 3-HYDROXYBUTYRATE-DEHYDROGENASE-RXN (EC 1.1.1.30), encoded by k141_69_31 or k141_77_98.
- ATP + Butyrate (n-C4:0) <-> ADP + Butanoyl phosphate in the cytosol. Butyrate kinase (EC 2.7.2.7), encoded by k141_29_59.
- Butanoyl-CoA + Phosphate <-> Butanoyl phosphate + CoA in the cytosol. Phosphate butyryltransferase (EC 2.3.1.19), encoded by k141_29_60.
- CO2 + H2O <-> H+ + Bicarbonate in the cytosol. HCO3 equilibration reaction (EC 4.2.1.1), encoded by k141_59_62 (can also be spontaneous).
- 2 H+ + NADH + Succinic semialdehyde <-> 4-hydroxybutyrate + NAD+ in the cytosol. SSAH, no gene assigned.
- Acetyl-CoA + 4-hydroxybutyrate -> 4-Hydroxybutanoyl-CoA + Acetate + H+ in the cytosol. A4HBCT, encoded by k141_39_4.
- 4-Hydroxybutanoyl-CoA -> H2O + Vinylacetyl-CoA in the cytosol. 4-hydroxybutanoyl-CoA dehydratase, no gene assigned.
- Crotonoyl-CoA + H+ + NADPH -> Butanoyl-CoA + NADP+ in the cytosol. T2ECR, encoded by k141_54_49.
- Butanoyl-CoA + H+ + NADPH -> Butanal + CoA + NADP+ in the cytosol. BNOCA, encoded by k141_0_54 or k141_19_27.
- Butanoyl-CoA + H+ + NADH -> Butanal + CoA + NAD+ in the cytosol. Butyryl-coA reductase (NADH) (EC 1.2.1.10, 1.2.1.57, 1.2.1.87), encoded by k141_0_54 or k141_19_27.
- R Acetoin + NAD+ -> Diacetyl + H+ + NADH in the cytosol. Acetoin dehydrogenase (EC 1.1.1.303), no gene assigned.
- Diacetyl + NADH + H+ -> R Acetoin + NAD+ in the cytosol. ACTD_1, encoded by k141_36_45.
- Diacetyl + NADH + H+ -> S-acetoin + NAD+ in the cytosol. SAOR, encoded by k141_36_45.

Genes: k141_39_4, k141_75_1, k141_36_45, k141_19_27, k141_69_31, k141_77_98, k141_0_54, k141_54_12, k141_29_59, k141_59_62, k141_29_60, k141_54_49

Subsystem: Butanoate metabolism